A KEGG organism pathway
Organism: Cephus cinctus (wheat stem sawfly) (Eukaryotes > Animals > Insects > Hymenoptera)
Genes are placed on KEGG's reference pathway by orthology. The organism may not use every step.

Reaction sequence 1
1) Oxaloacetate + Acetyl-CoA => Citrate. Citrate + CoA <=> Acetyl-CoA + H2O + Oxaloacetate (R00351, EC 2.3.3.1). Catalysed by citrate synthase: 107266584, kdn (107270028).
2) Citrate => Isocitrate. Citrate <=> cis-Aconitate + H2O (R01325, EC 4.2.1.3). Catalysed by aconitate hydratase: 107265666, 107269482. Then: Isocitrate <=> cis-Aconitate + H2O (R01900, EC 4.2.1.3). Catalysed by aconitate hydratase: 107265666, 107269482. Alternatively: Citrate <=> Isocitrate (R01324, EC 4.2.1.3). Catalysed by aconitate hydratase: 107265666, 107269482.
3) Isocitrate => 2-Oxoglutarate. Isocitrate + NADP+ <=> Oxalosuccinate + NADPH + H+ (R01899, EC 1.1.1.42). Catalysed by isocitrate dehydrogenase: Idh (107273539). Then: Oxalosuccinate <=> 2-Oxoglutarate + CO2 (R00268, EC 1.1.1.42). Catalysed by isocitrate dehydrogenase: Idh. Alternatively: Isocitrate + NADP+ <=> 2-Oxoglutarate + CO2 + NADPH + H+ (R00267, EC 1.1.1.42). Catalysed by isocitrate dehydrogenase: Idh. Alternatively: Isocitrate + NAD+ <=> 2-Oxoglutarate + CO2 + NADH + H+ (R00709, EC 1.1.1.41). Catalysed by isocitrate dehydrogenase (NAD+): Idh3a (107265711), Idh3b (107268668), Idh3g (107270059).

Further reactions
3-Methyl-2-oxobutanoic acid <=> L-Valine. L-Valine + 2-Oxoglutarate <=> 3-Methyl-2-oxobutanoic acid + L-Glutamate (R01214, EC 2.6.1.42). Catalysed by branched-chain amino acid aminotransferase: Bcat (107270255).
(S)-3-Methyl-2-oxopentanoic acid <=> L-Isoleucine. L-Isoleucine + 2-Oxoglutarate <=> (S)-3-Methyl-2-oxopentanoic acid + L-Glutamate (R02199, EC 2.6.1.42). Catalysed by branched-chain amino acid aminotransferase: Bcat.
N-Acetylornithine => L-Ornithine. N-Acetylornithine + H2O <=> Acetate + L-Ornithine (R00669, EC 3.5.1.14). Catalysed by aminoacylase: 107270550.
2-Oxoglutarate <=> L-Glutamate. L-Alanine + 2-Oxoglutarate <=> Pyruvate + L-Glutamate (R00258, EC 2.6.1.2). Catalysed by alanine transaminase: 107267758.
Links 2-Oxoglutarate + L-Phenylalanine and L-Glutamate + Phenylpyruvate. L-Phenylalanine + 2-Oxoglutarate <=> Phenylpyruvate + L-Glutamate (R00694, EC 2.6.1.1). Catalysed by aspartate aminotransferase, cytoplasmic: Got1 (107272050); aspartate aminotransferase, mitochondrial: Got2 (107274243).
Links 2-Oxoglutarate + L-Tyrosine and L-Glutamate + 3-(4-Hydroxyphenyl)pyruvate. L-Tyrosine + 2-Oxoglutarate <=> 3-(4-Hydroxyphenyl)pyruvate + L-Glutamate (R00734, EC 2.6.1.1). Catalysed by aspartate aminotransferase, cytoplasmic: Got1; aspartate aminotransferase, mitochondrial: Got2.
2-Oxoglutarate => Succinyl-CoA. 2-Oxoglutarate + CoA + NAD+ <=> Succinyl-CoA + CO2 + NADH + H+ (R08549, EC 1.2.1.105). Catalysed by 2-oxoglutarate dehydrogenase E1 component: 107264191, Nc73EF (107271883); dihydrolipoyl dehydrogenase: 107273817; 2-oxoglutarate dehydrogenase E2 component (dihydrolipoamide succinyltransferase): 107262794.
2-Oxoadipate => Glutaryl-CoA. 2-Oxoadipate + CoA + NAD+ <=> Glutaryl-CoA + CO2 + NADH + H+ (R01933, EC 1.2.1.-). Catalysed by dihydrolipoyl dehydrogenase: 107273817; 2-oxoglutarate dehydrogenase E2 component (dihydrolipoamide succinyltransferase): 107262794; 2-oxoadipate dehydrogenase E1 component: 107274100.
2-Oxoadipate <=> L-2-Aminoadipate. L-2-Aminoadipate + 2-Oxoglutarate <=> 2-Oxoadipate + L-Glutamate (R01939, EC 2.6.1.39). Catalysed by kynurenine/2-aminoadipate aminotransferase: 107273165, 107275177.
Pyruvate => Acetyl-CoA. Pyruvate + CoA + NAD+ <=> Acetyl-CoA + CO2 + NADH + H+ (R00209, EC 1.2.1.104). Catalysed by pyruvate dehydrogenase E1 component subunit alpha: 107265154; pyruvate dehydrogenase E1 component subunit beta: Pdhb (107271181); dihydrolipoyl dehydrogenase: 107273817; pyruvate dehydrogenase E2 component (dihydrolipoyllysine-residue acetyltransferase): muc (107269294), 107270250.
3-Methyl-2-oxobutanoic acid => 2-Methylpropanoyl-CoA. 3-Methyl-2-oxobutanoic acid + CoA + NAD+ <=> 2-Methylpropanoyl-CoA + CO2 + NADH + H+ (R01210, EC 1.2.1.25). Catalysed by 2-oxoisovalerate dehydrogenase E1 component subunit alpha: BckdhA (107262906); 2-oxoisovalerate dehydrogenase E1 component subunit beta: BckdhB (107273914); dihydrolipoyl dehydrogenase: 107273817; 2-oxoisovalerate dehydrogenase E2 component (dihydrolipoyl transacylase): Dbct (107271342).
2-Oxobutanoate <=> (S)-2-Aminobutanoate. (S)-2-Aminobutanoate + 2-Oxoglutarate <=> 2-Oxobutanoate + L-Glutamate (R10991, EC 2.6.1.42). Catalysed by branched-chain amino acid aminotransferase: Bcat.
2-Oxobutanoate <=> (S)-2-Aminobutanoate. L-Alanine + 2-Oxobutanoate <=> Pyruvate + (S)-2-Aminobutanoate (R10992, EC 2.6.1.44). Catalysed by alanine-glyoxylate transaminase / (R)-3-amino-2-methylpropionate-pyruvate transaminase: 107267829.
(S)-3-Methyl-2-oxopentanoic acid => (S)-2-Methylbutanoyl-CoA. (S)-3-Methyl-2-oxopentanoic acid + CoA + NAD+ <=> (S)-2-Methylbutanoyl-CoA + CO2 + NADH + H+ (R03171, EC 1.2.1.25). Catalysed by 2-oxoisovalerate dehydrogenase E1 component subunit alpha: BckdhA; 2-oxoisovalerate dehydrogenase E1 component subunit beta: BckdhB; dihydrolipoyl dehydrogenase: 107273817; 2-oxoisovalerate dehydrogenase E2 component (dihydrolipoyl transacylase): Dbct.
Oxaloacetate <=> L-Aspartate. L-Aspartate + 2-Oxoglutarate <=> Oxaloacetate + L-Glutamate (R00355, EC 2.6.1.1). Catalysed by aspartate aminotransferase, cytoplasmic: Got1; aspartate aminotransferase, mitochondrial: Got2.
4-Methyl-2-oxopentanoate <=> L-Leucine. L-Leucine + 2-Oxoglutarate <=> 4-Methyl-2-oxopentanoate + L-Glutamate (R01090, EC 2.6.1.42). Catalysed by branched-chain amino acid aminotransferase: Bcat.
4-Methyl-2-oxopentanoate => 3-Methylbutanoyl-CoA. 4-Methyl-2-oxopentanoate + CoA + NAD+ <=> 3-Methylbutanoyl-CoA + CO2 + NADH + H+ (R01651, EC 1.2.1.25). Catalysed by 2-oxoisovalerate dehydrogenase E1 component subunit alpha: BckdhA; 2-oxoisovalerate dehydrogenase E1 component subunit beta: BckdhB; dihydrolipoyl dehydrogenase: 107273817; 2-oxoisovalerate dehydrogenase E2 component (dihydrolipoyl transacylase): Dbct.
L-Alanine <=> Pyruvate. L-Alanine + Glyoxylate <=> Pyruvate + Glycine (R00369, EC 2.6.1.44). Catalysed by alanine-glyoxylate transaminase / (R)-3-amino-2-methylpropionate-pyruvate transaminase: 107267829; alanine-glyoxylate transaminase / serine-glyoxylate transaminase / serine-pyruvate transaminase: Agxt (107269243).
Links 2-Oxo-5-methylthiopentanoic acid and Homomethionine. 2-Oxo-5-methylthiopentanoic acid + L-Amino acid <=> Homomethionine + 2-Oxo acid (R08622, EC 2.6.1.-). Catalysed by branched-chain amino acid aminotransferase: Bcat.
Links 2-Oxo-6-methylthiohexanoic acid and Dihomomethionine. 2-Oxo-6-methylthiohexanoic acid + L-Amino acid <=> Dihomomethionine + 2-Oxo acid (R08626, EC 2.6.1.-). Catalysed by branched-chain amino acid aminotransferase: Bcat.

The pathway described above: 2-Oxocarboxylic acid metabolism - Cephus cinctus (wheat stem sawfly)
KEGG pathway ccin01210
Class: Pathway map

Modules complete in this genome
Citrate cycle, first carbon oxidation, oxaloacetate => 2-oxoglutarate (M00010)
Citrate cycle, second carbon oxidation, 2-oxoglutarate => oxaloacetate (M00011)
Pyruvate oxidation, pyruvate => acetyl-CoA (M00307)
